Cofactor and Prosthetic Group Biosynthesis in an organism or community that the file does not name
Subsystem of ST32116_grampos_2022gapclosed (jeremymchacon/comets_protocols), a genome-scale metabolic model of an organism or community that the file does not name. It holds 144 reactions and 153 genes.
The model file names no subsystems; reactions are grouped by the subsystem or pathway that their identifiers have in BiGG, VMH, KEGG or MetaCyc, so a group may be only a fragment of its pathway.

1. 4-amino-4-deoxychorismate synthase (ADCS), EC 2.6.1.85
   Chorismate + L-Glutamine => 4-amino-4-deoxychorismate + L-Glutamate  (cytosol)
   Genes: G_ST2774271348 or ST2774271918 or (G_ST2774271348 and ST2774271918) or (G_ST2774271348 and ST2774273385)

2. 4-aminobenzoate synthase (ADCL), EC 4.1.3.38
   4-amino-4-deoxychorismate => 4-Aminobenzoate + H+ + Pyruvate  (cytosol)
   Genes: ST2774270900

3. Dihydropteroate synthase (DHPS2), EC 2.5.1.15
   4-Aminobenzoate + 6-hydroxymethyl-dihydropterin pyrophosphate => Dihydropteroate + Diphosphate  (cytosol)
   Genes: G_ST2774273071 or ST2774274482

4. Dihydrofolate synthase (DHFS), EC 6.3.2.17
   ATP + Dihydropteroate + L-Glutamate => ADP + 7,8-Dihydrofolate + H+ + Phosphate  (cytosol)
   Genes: ST2774272366

5. Dihydrofolate reductase (DHFR), EC 1.5.1.3
   7,8-Dihydrofolate + H+ + NADPH <=> NADP+ + 5,6,7,8-Tetrahydrofolate  (cytosol)

6. 1-deoxy-D-xylulose 5-phosphate synthase (DXPS), EC 2.2.1.7
   Glyceraldehyde 3-phosphate + H+ + Pyruvate => CO2 + 1-deoxy-D-xylulose 5-phosphate  (cytosol)
   Genes: ST2774275236

7. 1-deoxy-D-xylulose reductoisomerase (DXPRIi), EC 1.1.1.267
   1-deoxy-D-xylulose 5-phosphate + H+ + NADPH => 2-C-methyl-D-erythritol 4-phosphate + NADP+  (cytosol)
   Genes: ST2774274978

8. 2-C-methyl-D-erythritol 4-phosphate cytidylyltransferase (MEPCT), EC 2.7.7.60
   2-C-methyl-D-erythritol 4-phosphate + CTP + H+ => 4-(cytidine 5'-diphospho)-2-C-methyl-D-erythritol + Diphosphate  (cytosol)
   Genes: ST2774273737

9. 4-(cytidine 5'-diphospho)-2-C-methyl-D-erythritol kinase (CDPMEK), EC 2.7.1.148
   4-(cytidine 5'-diphospho)-2-C-methyl-D-erythritol + ATP => 2-phospho-4-(cytidine 5'-diphospho)-2-C-methyl-D-erythritol + ADP + H+  (cytosol)
   Genes: ST2774272808

10. 2-C-methyl-D-erythritol 2,4-cyclodiphosphate synthase (MECDPS), EC 4.6.1.12
   2-phospho-4-(cytidine 5'-diphospho)-2-C-methyl-D-erythritol => 2-C-methyl-D-erythritol 2,4-cyclodiphosphate + CMP  (cytosol)
   Genes: ST2774273738

11. 2C-methyl-D-erythritol 2,4 cyclodiphosphate dehydratase (MECDPDH2)
   2-C-methyl-D-erythritol 2,4-cyclodiphosphate + NADH => 1-hydroxy-2-methyl-2-(E)-butenyl 4-diphosphate + H2O + NAD+  (cytosol)
   Genes: ST2774274980

12. 1-hydroxy-2-methyl-2-(E)-butenyl 4-diphosphate reductase (dmpp) (DMPPS), EC 1.17.1.2
   H+ + 1-hydroxy-2-methyl-2-(E)-butenyl 4-diphosphate + NADH => Dimethylallyl diphosphate + H2O + NAD+  (cytosol)
   Genes: G_ST2774271751 or ST2774274418

13. Dimethylallyltranstransferase (DMATT), EC 2.5.1.1
   Dimethylallyl diphosphate + Isopentenyl diphosphate => Geranyl diphosphate + Diphosphate  (cytosol)
   Genes: G_ST2774269996 or ST2774274012 or ST2774275667

14. Geranyltranstransferase (GRTT), EC 2.5.1.10
   Geranyl diphosphate + Isopentenyl diphosphate => Farnesyl diphosphate + Diphosphate  (cytosol)
   Genes: G_ST2774269996 or ST2774274012 or ST2774274386 or ST2774275664

15. Octaprenyl pyrophosphate synthase (OCTDPS), EC 2.5.1.90
   Farnesyl diphosphate + 5 Isopentenyl diphosphate => All-trans-Octaprenyl diphosphate + 5 Diphosphate  (cytosol)
   Genes: ST2774274012

16. 1,4-dihydroxy-2-naphthoate octaprenyltransferase (DHNAOT4), EC 2.5.1.74
   1,4-Dihydroxy-2-naphthoate + H+ + All-trans-Octaprenyl diphosphate => 2-Demethylmenaquinol 8 + CO2 + Diphosphate  (cytosol)
   Genes: G_ST2774272924 and ST2774272927

17. S-adenosylmethione:2-demthylmenaquinole methyltransferase (menaquinone 8) (AMMQLT8), EC 2.1.1.163
   2-Demethylmenaquinol 8 + S-Adenosyl-L-methionine => S-Adenosyl-L-homocysteine + H+ + Menaquinol 8  (cytosol)
   Genes: ST2774275551

18. Isopentenyl-diphosphate D-isomerase (IPDDI), EC 5.3.3.2
   Isopentenyl diphosphate <=> Dimethylallyl diphosphate  (cytosol)
   Genes: G_ST2774271481 or ST2774275654

19. 1-hydroxy-2-methyl-2-(E)-butenyl 4-diphosphate reductase (ipdp) (IPDPS), EC 1.17.1.2
   H+ + 1-hydroxy-2-methyl-2-(E)-butenyl 4-diphosphate + NADH => H2O + Isopentenyl diphosphate + NAD+  (cytosol)
   Genes: G_ST2774271751 or ST2774274418

20. Pyridoxine 5'-phosphate synthase (PDX5PS)
   1-deoxy-D-xylulose 5-phosphate + NAD+ + O-Phospho-4-hydroxy-L-threonine => CO2 + H+ + 2 H2O + NADH + Pyridoxine 5'-phosphate + Phosphate  (cytosol)

21. Pyridoxine 5'-phosphate oxidase (PDX5POi), EC 1.4.3.5
   O2 + Pyridoxine 5'-phosphate => Hydrogen peroxide + Pyridoxal 5'-phosphate  (cytosol)
   Genes: G_ST2774273843 or ST2774273908 or ST2774274113

22. D-alanine transaminase (ALATA_D2)
   D-Alanine + Pyridoxal 5'-phosphate => Pyridoxamine 5'-phosphate + Pyruvate  (cytosol)

23. Hypothetical enyme (HYPOE), EC 3.1.3.74
   H2O + Pyridoxamine 5'-phosphate => Phosphate + Pyridoxamine  (cytosol)
   Genes: ST2774272539

24. Pyridoxamine 5'-phosphate oxidase (PYAM5PO), EC 1.4.3.5
   H2O + O2 + Pyridoxamine 5'-phosphate => Hydrogen peroxide + Ammonium + Pyridoxal 5'-phosphate  (cytosol)
   Genes: G_ST2774273843 or ST2774274113

25. Pyridoxal 5-phosphate phosphatase (PYDXPP), EC 3.1.3.74
   H2O + Pyridoxal 5'-phosphate => Phosphate + Pyridoxal  (cytosol)
   Genes: G_ST2774272539 or ST2774273465 or ST2774274009

26. Pyridoxal kinase (PYDXK), EC 2.7.1.35
   ATP + Pyridoxal => ADP + H+ + Pyridoxal 5'-phosphate  (cytosol)

27. Pyridoxine 5-phosphate phosphatase (PDXPP), EC 3.1.3.74
   H2O + Pyridoxine 5'-phosphate => Phosphate + Pyridoxine  (cytosol)
   Genes: G_ST2774272539 or ST2774273465

28. Thiazole phosphate synthesis (THZPSN)
   ATP + L-Cysteine + 1-deoxy-D-xylulose 5-phosphate + L-Tyrosine => 4-Methyl-5-(2-phosphoethyl)-thiazole + L-Alanine + AMP + CO2 + H+ + H2O + Diphosphate + 4-Hydroxy-benzyl alcohol  (cytosol)
   Genes: G_ST2774269830 or ST2774271908 or ST2774271909 or ST2774271910 or ST2774273263 or ST2774274210 or (G_ST2774269830 and ST2774271909)

29. Thiamine-phosphate diphosphorylase (TMPPP), EC 2.5.1.3
   2-Methyl-4-amino-5-hydroxymethylpyrimidine diphosphate + 4-Methyl-5-(2-phosphoethyl)-thiazole + H+ => Diphosphate + Thiamin monophosphate  (cytosol)
   Genes: G_ST2774271905 or ST2774274880

30. Thiamine-phosphate kinase (TMPK), EC 2.7.4.16
   ATP + Thiamin monophosphate => ADP + Thiamine diphosphate  (cytosol)
   Genes: ST2774274879

31. Thiamin pyrophosphatase (TDP), EC 3.6.1.15
   H2O + Thiamine diphosphate => H+ + Phosphate + Thiamin monophosphate  (cytosol)
   Genes: ST2774271925

32. Acidphosphatase (THMDP), EC 3.1.3.2
   2 H2O + Thiamine diphosphate => H+ + 2 Phosphate + Thiamin  (cytosol)
   Genes: ST2774272666

33. Thiamine kinase (TMK), EC 2.7.1.89
   ATP + Thiamin => ADP + H+ + Thiamin monophosphate  (cytosol)

34. Gamma-glutamylcysteine synthetase (GLUCYS), EC 6.3.2.2
   ATP + L-Cysteine + L-Glutamate => ADP + Gamma-L-Glutamyl-L-cysteine + H+ + Phosphate  (cytosol)
   Genes: ST2774275899

35. Glutathione synthetase (GTHS), EC 6.3.2.3
   ATP + Gamma-L-Glutamyl-L-cysteine + Glycine => ADP + Reduced glutathione + H+ + Phosphate  (cytosol)

36. Formaldehyde glutathione ligase (spontaneous) (FALGTHLs), EC 4.4.1.22
   Formaldehyde + Reduced glutathione <=> Hydroxymethylglutathione  (cytosol)
   Genes: none (spontaneous)

37. Formaldehyde dehydrogenase (FALDH2), EC 1.1.1, 1.1.1.284
   Hydroxymethylglutathione + NAD+ <=> S-Formylglutathione + H+ + NADH  (cytosol)
   Genes: ST2774273898

38. S-Formylglutathione hydralase (SFGTHi), EC 3.1.2.12
   S-Formylglutathione + H2O => Formate + Reduced glutathione + H+  (cytosol)
   Genes: G_ST2774272204 or ST2774276070

39. Glutathione oxidoreductase (GTHOr), EC 1.8.1.7
   Oxidized glutathione + H+ + NADPH <=> 2 Reduced glutathione + NADP+  (cytosol)
   Genes: ST2774272491

40. Glutamyl-tRNA synthetase (GLUTRS), EC 6.1.1.24
   ATP + L-Glutamate + TRNA (Glu) => AMP + L-Glutamyl-tRNA(Glu) + Diphosphate  (cytosol)

41. Glutamyl-tRNA reductase (GLUTRR), EC 1.2.1.70
   L-Glutamyl-tRNA(Glu) + H+ + NADPH => L-Glutamate 1-semialdehyde + NADP+ + TRNA (Glu)  (cytosol)
   Genes: ST2774272967

42. Glutamate-1-semialdehyde aminotransferase (G1SAT), EC 5.4.3.8
   L-Glutamate 1-semialdehyde <=> 5-Amino-4-oxopentanoate  (cytosol)
   Genes: ST2774272937

43. Porphobilinogen synthase (PPBNGS), EC 4.2.1.24
   2 5-Amino-4-oxopentanoate => H+ + 2 H2O + Porphobilinogen  (cytosol)
   Genes: ST2774272963

44. Hydroxymethylbilane synthase (HMBS), EC 4.3.1.8
   H2O + 4 Porphobilinogen => Hydroxymethylbilane + 4 Ammonium  (cytosol)
   Genes: G_ST2774270573 or ST2774272966 or ST2774275941

45. Uroporphyrinogen-III synthase (UPP3S), EC 4.2.1.75
   Hydroxymethylbilane => H2O + Uroporphyrinogen III  (cytosol)
   Genes: ST2774272965

46. Uroporphyrinogen methyltransferase (UPP3MT), EC 2.1.1.107
   2 S-Adenosyl-L-methionine + Uroporphyrinogen III => 2 S-Adenosyl-L-homocysteine + Dihydrosirohydrochlorin + H+  (cytosol)
   Genes: ST2774271357

47. Sirohydrochlorin dehydrogenase (NAD) (SHCHD2), EC 1.3.1.76
   Dihydrosirohydrochlorin + NAD+ => H+ + NADH + Sirohydrochlorin  (cytosol)
   Genes: ST2774271357

48. Sirohydrochlorin ferrochelatase (SHCHF), EC 4.99.1.4
   Fe2+ + Sirohydrochlorin => 3 H+ + Siroheme  (cytosol)
   Genes: ST2774271357

49. SHCHD3
   Dihydrosirohydrochlorin + NAD+ => H+ + NADH + Sirohydrochlorin 2  (cytosol)
   Genes: ST2774271357

50. Uroporphyrinogen decarboxylase (uroporphyrinogen III) (UPPDC1), EC 4.1.1.37
   4 H+ + Uroporphyrinogen III => 4 CO2 + Coproporphyrinogen III  (cytosol)
   Genes: ST2774275252

51. Coproporphyrinogen oxidase (O2 required) (CPPPGO), EC 1.3.3.3
   Coproporphyrinogen III + 2 H+ + O2 => 2 CO2 + 2 H2O + Protoporphyrinogen IX  (cytosol)
   Genes: ST2774272319

52. Protoporphyrinogen oxidase (aerobic) (PPPGO), EC 1.3.3.4
   1.5 O2 + Protoporphyrinogen IX => 3 H2O + Protoporphyrin  (cytosol)
   Genes: G_ST2774274663 or ST2774275255

53. Ferrochelatase (FCLT), EC 4.99.1.1
   Fe2+ + Protoporphyrin => 2 H+ + Protoheme  (cytosol)
   Genes: ST2774275140

54. O-Phospho-4-hydroxy-L-threonine:2-oxoglutarate aminotransferase (OHPBAT), EC 2.6.1.52
   L-Glutamate + 2-Oxo-3-hydroxy-4-phosphobutanoate <=> 2-Oxoglutarate + O-Phospho-4-hydroxy-L-threonine  (cytosol)
   Genes: ST2774273831

55. 4-Hydroxy-L-threonine synthase (4HTHRS), EC 4.2.3.1
   H2O + O-Phospho-4-hydroxy-L-threonine => 4-Hydroxy-L-threonine + Phosphate  (cytosol)
   Genes: ST2774274657

56. S-adenosylmethione:2-demethylmenaquinone methyltransferase (AMMQT8_2)
   2-Demethylmenaquinone 8 + S-Adenosyl-L-methionine => S-Adenosyl-L-homocysteine + H+ + Menaquinone 8  (cytosol)
   Genes: G_ST2774270374 or ST2774275551

57. 4-amino-2-methyl-5-phosphomethylpyrimidine synthetase (AMPMS)
   5-amino-1-(5-phospho-D-ribosyl)imidazole + H2O => 4-Amino-2-methyl-5-phosphomethylpyrimidine + 2 Formate + 4 H+  (cytosol)
   Genes: ST2774273453

58. Phosphomethylpyrimidine kinase (PMPK), EC 2.7.4.7
   4-Amino-2-methyl-5-phosphomethylpyrimidine + ATP => 2-Methyl-4-amino-5-hydroxymethylpyrimidine diphosphate + ADP  (cytosol)
   Genes: ST2774274880

59. 2-Methyl-4-amino-5-hydroxymethylpyrimidine diphosphatase (2MAHMP)
   2-Methyl-4-amino-5-hydroxymethylpyrimidine diphosphate + H2O => 4-Amino-2-methyl-5-phosphomethylpyrimidine + H+ + Phosphate  (cytosol)
   Genes: ST2774271925

60. 4-amino-2-methyl-5-phosphomethylpyrimidine synthetase (AMPMS2)
   5-amino-1-(5-phospho-D-ribosyl)imidazole + H2O + NAD+ => 4-Amino-2-methyl-5-phosphomethylpyrimidine + 2 Formate + 3 H+ + NADH  (cytosol)
   Genes: ST2774273453

61. Aspartate 1-decarboxylase (ASP1DC), EC 4.1.1.15
   L-Aspartate + H+ => Beta-Alanine + CO2  (cytosol)
   Genes: G_ST2774272490 or ST2774275851

62. Pantothenate synthase (PANTS), EC 6.3.2.1
   Beta-Alanine + ATP + (R)-Pantoate => AMP + H+ + (R)-Pantothenate + Diphosphate  (cytosol)
   Genes: G_ST2774271551 or ST2774273026

63. Pantothenate kinase (PNTK), EC 2.7.1.33
   ATP + (R)-Pantothenate => D-4'-Phosphopantothenate + ADP + H+  (cytosol)
   Genes: G_ST2774273023 or ST2774274109

64. Phosphopantothenate-cysteine ligase (PPNCL2), EC 6.3.2.5
   D-4'-Phosphopantothenate + CTP + L-Cysteine => N-((R)-4-Phosphopantothenoyl)-L-cysteine + CMP + H+ + Diphosphate  (cytosol)
   Genes: G_ST2774271275 or ST2774272216

65. Phosphopantothenoylcysteine decarboxylase (PPCDC), EC 4.1.1.36
   N-((R)-4-Phosphopantothenoyl)-L-cysteine + H+ => CO2 + Pantetheine 4'-phosphate  (cytosol)
   Genes: G_ST2774271275 or ST2774272216

66. Pantetheine-phosphate adenylyltransferase (PTPATi), EC 2.7.7.3
   ATP + H+ + Pantetheine 4'-phosphate => Dephospho-CoA + Diphosphate  (cytosol)
   Genes: ST2774274885

67. Dephospho-CoA kinase (DPCOAK), EC 2.7.1.24
   ATP + Dephospho-CoA => ADP + CoA + H+  (cytosol)
   Genes: ST2774271749

68. L-aspartate oxidase (ASPO5), EC 1.5.99
   L-Aspartate + Fumarate => H+ + Iminoaspartate + Succinate  (cytosol)
   Genes: ST2774273025

69. Quinolinate synthase (QULNS), EC 2.5.1.72
   Dihydroxyacetone phosphate + Iminoaspartate => 2 H2O + Phosphate + Quinolinate  (cytosol)
   Genes: ST2774271964

70. Nicotinate-nucleotide diphosphorylase (carboxylating) (NNDPR), EC 2.4.2.19
   2 H+ + 5-Phospho-alpha-D-ribose 1-diphosphate + Quinolinate => CO2 + Nicotinate D-ribonucleotide + Diphosphate  (cytosol)
   Genes: ST2774273024

71. Biotin synthase (BTS3r), EC 2.8.1.6
   Dethiobiotin + 2 Sulfur <=> Biotin + Hydrogen sulfide  (cytosol)
   Genes: ST2774271067

72. Cobinamide adenyltransferase (CBIAT), EC 2.5.1.17
   ATP + Cobinamide + H+ <=> Adenosyl cobinamide + Inorganic triphosphate  (cytosol)
   Genes: ST2774271655

73. Cob(I)alamin adenosyltransferase (CBLAT), EC 2.5.1.17
   ATP + Cob(I)alamin + H+ <=> Adenosylcobalamin + Inorganic triphosphate  (cytosol)
   Genes: ST2774271655

74. Cobinamide adenyltransferase (CBIAT_DELETE)
   ATP + Cobinamide + H2O => Adenosyl cobinamide + Phosphate + Diphosphate  (cytosol)

75. Cob(I)alamin adenosyltransferase (CBLAT_DELETE), EC 2.5.1.17
   ATP + Cob(I)alamin + H2O => Adenosylcobalamin + Phosphate + Diphosphate  (cytosol)

76. Cyclic pyranopterin monophosphate synthase (CPMPS), EC 4.1.99.18
   GTP + H2O => Cyclic pyranopterin monophosphate + Diphosphate  (cytosol)
   Genes: G_ST2774272837 or (G_ST2774271625 and ST2774272837)

77. Molybdopterin synthase (MPTS)
   Cyclic pyranopterin monophosphate + Cu2+ + 2 MoaD Protein with thiocarboxylate => 5 H+ + 2 MoaD Protein with carboxylate + Molybdopterin  (cytosol)
   Genes: G_ST2774270921 or ST2774274540

78. Molybdopterin synthase sulfurylase (MPTSS)
   ATP + H+ + MoaD Protein with carboxylate => MoaD Protein with bound AMP + Diphosphate  (cytosol)

79. MoaD sulfuration (nadh, assumed) (MOADSUx)
   IscS with bound sulfur + MoaD Protein with bound AMP + NADH => AMP + IscS sulfur acceptor protein + MoaD Protein with thiocarboxylate + NAD+  (cytosol)
   Genes: ST2774274791

80. ISC Cysteine desulfuration (ICYSDS)
   L-Cysteine + IscS sulfur acceptor protein => L-Alanine + IscS with bound sulfur  (cytosol)
   Genes: ST2774274791

81. ISC [2Fe-2S] regeneration (I2FE2SR)
   [2Fe-1S] desulfurated iron-sulfur cluster + IscS with bound sulfur + IscU scaffold protein => 4 H+ + IscS sulfur acceptor protein + IscU with bound [2Fe-2S] cluster  (cytosol)
   Genes: ST2774274791

82. ISC [2Fe-2S] Synthesis II (I2FE2SS2)
   FADH2 + 2 Fe2+ + 2 IscS with bound sulfur + IscU with bound [2Fe-2S] cluster => FAD + 6 H+ + 2 IscS sulfur acceptor protein + IscU with two bound [2Fe-2S] clusters  (cytosol)
   Genes: ST2774274791

83. ISC [4Fe-4S] Reduction (I4FE4SR)
   FADH2 + 2 H+ + IscU with two bound [2Fe-2S] clusters => FAD + IscU with bound [4Fe-4S] cluster  (cytosol)
   Genes: ST2774274791

84. ISC [4Fe-4S] Transfer (I4FE4ST)
   4 H+ + IscU with bound [4Fe-4S] cluster => [4Fe-4S] iron-sulfur cluster + IscU scaffold protein  (cytosol)
   Genes: ST2774274791

85. Lipoate synthase (LIPOS)
   [4Fe-4S] iron-sulfur cluster + 2 S-Adenosyl-L-methionine + H+ + NAD+ + Octanoate (protein bound) => [2Fe-2S] iron-sulfur cluster + 2 5'-Deoxyadenosine + 2 Fe2+ + Lipoate (protein bound) + 2 L-Methionine + NADH  (cytosol)
   Genes: ST2774271999

86. Biotin synthase (BTS5)
   [2Fe-2S] iron-sulfur cluster + S-Adenosyl-L-methionine + Dethiobiotin => [2Fe-1S] desulfurated iron-sulfur cluster + Biotin + 5'-Deoxyadenosine + H+ + L-Methionine  (cytosol)

87. SUF [2Fe-2S] regeneration (S2FE2SR)
   [2Fe-1S] desulfurated iron-sulfur cluster + ATP + H2O + SufBCD scaffold complex + SufSE with bound sulfur => ADP + 5 H+ + Phosphate + SufBCD with bound [2Fe-2S] cluster + SufSE sulfur acceptor complex  (cytosol)
   Genes: (G_ST2774271690 and ST2774271692) or (G_ST2774271690 and ST2774271692 and ST2774271693) or (G_ST2774271690 and ST2774271692 and ST2774271947) or (G_ST2774271690 and ST2774271692 and ST2774271693 and ST2774271947)

88. SUF [2Fe-2S] Synthesis II (S2FE2SS2)
   ATP + FADH2 + 2 Fe2+ + H2O + SufBCD with bound [2Fe-2S] cluster + 2 SufSE with bound sulfur => ADP + FAD + 7 H+ + Phosphate + SufBCD with two bound [2Fe-2S] clusters + 2 SufSE sulfur acceptor complex  (cytosol)
   Genes: (G_ST2774271690 and ST2774271692) or (G_ST2774271690 and ST2774271692 and ST2774271693) or (G_ST2774271690 and ST2774271692 and ST2774271947) or (G_ST2774271690 and ST2774271692 and ST2774271693 and ST2774271947)

89. SUF [4Fe-4S] Reduction (S4FE4SR)
   FADH2 + 2 H+ + SufBCD with two bound [2Fe-2S] clusters => FAD + SufBCD with bound [4Fe-4S] cluster  (cytosol)
   Genes: (G_ST2774271690 and ST2774271692) or (G_ST2774271690 and ST2774271692 and ST2774271693)

90. SUF [4Fe-4S] Transfer (S4FE4ST)
   4 H+ + SufBCD with bound [4Fe-4S] cluster => [4Fe-4S] iron-sulfur cluster + SufBCD scaffold complex  (cytosol)
   Genes: G_ST2774271690 and ST2774271692 and ST2774271693

91. SUF Cysteine desulfuration (SCYSDS)
   L-Cysteine + SufSE sulfur acceptor complex => L-Alanine + SufSE with bound sulfur  (cytosol)
   Genes: ST2774271947

92. SUF [2Fe-2S] Transfer (S2FE2ST)
   4 H+ + SufBCD with bound [2Fe-2S] cluster => [2Fe-2S] iron-sulfur cluster + SufBCD scaffold complex  (cytosol)
   Genes: G_ST2774271690 and ST2774271692 and ST2774271693

93. 5'-deoxyadenosine nuclosidase (5DOAN)
   5'-Deoxyadenosine + H2O => 5'-deoxyribose + Adenine  (cytosol)

94. ISC [2Fe-2S] Transfer (I2FE2ST)
   4 H+ + IscU with bound [2Fe-2S] cluster => [2Fe-2S] iron-sulfur cluster + IscU scaffold protein  (cytosol)
   Genes: ST2774274791

95. Molybdopterin adenylyltransferase (MPTAT), EC 2.7.7.75
   ATP + H+ + Molybdopterin => Adenylated molybdopterin + Diphosphate  (cytosol)
   Genes: ST2774272836

96. Bis-molybdenum cofactor synthase (BMOCOS)
   Molybdenum cofactor + Adenylated molybdopterin => AMP + Bis-molybdenum cofactor + Cu2+  (cytosol)
   Genes: G_ST2774272838 or ST2774273350

97. Bis-molybdopterin guanine dinucleotide synthase (single GDP) (BMOGDS1)
   Bis-molybdenum cofactor + GTP + H+ => Bis-molybdopterin mono-guanine dinucleotide + Diphosphate  (cytosol)
   Genes: ST2774273349

98. Bis-molybdopterin guanine dinucleotide synthase (BMOGDS2)
   Bis-molybdopterin mono-guanine dinucleotide + GTP + H+ => Bis-molybdopterin guanine dinucleotide + Diphosphate  (cytosol)
   Genes: ST2774273349

99. Molybdenum cofactor synthase (MOCOS)
   2 H+ + Molybdate + Adenylated molybdopterin => AMP + Cu2+ + H2O + Molybdenum cofactor  (cytosol)
   Genes: G_ST2774272838 or ST2774273350

100. 3,4-Dihydroxy-2-butanone-4-phosphate synthase (DB4PS), EC 4.1.99.12
   D-Ribulose 5-phosphate => 3,4-dihydroxy-2-butanone 4-phosphate + Formate + H+  (cytosol)
   Genes: ST2774276376

101. Riboflavin synthase (RBFSa), EC 2.5.1.78
   4-(1-D-Ribitylamino)-5-aminouracil + 3,4-dihydroxy-2-butanone 4-phosphate => 6,7-Dimethyl-8-(1-D-ribityl)lumazine + 2 H2O + Phosphate  (cytosol)
   Genes: G_ST2774271206 and ST2774271209

102. Riboflavin synthase (RBFSb), EC 2.5.1.9
   2 6,7-Dimethyl-8-(1-D-ribityl)lumazine => 4-(1-D-Ribitylamino)-5-aminouracil + Riboflavin  (cytosol)
   Genes: G_ST2774271206 and ST2774271209

103. Flavin reductase (FLVR), EC 1.5.1.41
   H+ + NADPH + Riboflavin => NADP+ + Reduced riboflavin  (cytosol)
   Genes: ST2774272765

104. Flavin reductase (NAD) (FLVRx), EC 1.5.1.41
   H+ + NADH + Riboflavin => NAD+ + Reduced riboflavin  (cytosol)
   Genes: ST2774272765

105. Riboflavin kinase (RBFK), EC 2.7.1.26
   ATP + Riboflavin => ADP + FMN + H+  (cytosol)
   Genes: G_ST2774270687 or ST2774274996

106. FMN adenylyltransferase (FMNAT), EC 2.7.7.2
   ATP + FMN + H+ => FAD + Diphosphate  (cytosol)
   Genes: ST2774274996

107. FMN reductase (FMNRx), EC 1.5.1.42
   FMN + H+ + NADH => Reduced FMN + NAD+  (cytosol)
   Genes: G_ST2774270040 or ST2774272765 or ST2774275173 or ST2774275706

108. FMN reductase (FMNRx2), EC 1.5.1.39
   FMN + H+ + NADPH => Reduced FMN + NADP+  (cytosol)
   Genes: G_ST2774272765 or ST2774275173 or ST2774275706

109. Erythrose 4-phosphate dehydrogenase (E4PD), EC 1.2.1.72
   D-Erythrose 4-phosphate + H2O + NAD+ <=> 4-Phospho-D-erythronate + 2 H+ + NADH  (cytosol)
   Genes: ST2774270684

110. Erythronate 4-phosphate (4per) dehydrogenase (PERD), EC 1.1.1.290
   4-Phospho-D-erythronate + NAD+ <=> H+ + NADH + 2-Oxo-3-hydroxy-4-phosphobutanoate  (cytosol)

111. FAD reductase (FADRx), EC 1.5.1.45
   FAD + H+ + NADH => FADH2 + NAD+  (cytosol)
   Genes: G_ST2774272765 or ST2774273759

112. Fe(III) reduction (FE3Ri)
   FADH2 + 2 Fe3+ => FAD + 2 Fe2+ + 2 H+  (cytosol)
   Genes: ST2774272765

113. Glutathione hydralase (periplasmic) (GTHRDHpp), EC 3.4.19, 3.4.19.13
   Reduced glutathione + H2O => Cys-Gly + L-Glutamate  (periplasm)
   Genes: ST2774275464

114. GTP cyclohydrolase I (GTPCI), EC 3.5.4.16
   GTP + H2O => 2-Amino-4-hydroxy-6-(erythro-1,2,3-trihydroxypropyl)dihydropteridine triphosphate + Formate + H+  (cytosol)
   Genes: ST2774273077

115. Dihydroneopterin triphosphate pyrophosphatase (DNTPPA), EC 3.6.1.67
   2-Amino-4-hydroxy-6-(erythro-1,2,3-trihydroxypropyl)dihydropteridine triphosphate + H2O => Dihydroneopterin monophosphate + H+ + Diphosphate  (cytosol)
   Genes: G_ST2774270975 or ST2774272244 or ST2774272707 or ST2774274442 or ST2774275925

116. Dihydroneopterin monophosphate dephosphorylase (DNMPPA), EC 3.6.1.-
   Dihydroneopterin monophosphate + H2O => Dihydroneopterin + Phosphate  (cytosol)
   Genes: G_ST2774270567 or ST2774270975 or ST2774272952 or ST2774273155

117. Dihydroneopterin aldolase reversible (DHNPA2r), EC 4.1.2.25
   Dihydroneopterin <=> 6-hydroxymethyl dihydropterin + Glycolaldehyde  (cytosol)
   Genes: ST2774273073

118. 6-hydroxymethyl-dihydropterin pyrophosphokinase (HPPK2), EC 2.7.6.3
   6-hydroxymethyl dihydropterin + ATP => 6-hydroxymethyl-dihydropterin pyrophosphate + AMP + H+  (cytosol)
   Genes: ST2774273074

119. GTP cyclohydrolase II (25drapp) (GTPCII2), EC 3.5.4.25
   GTP + 3 H2O => 2,5-Diamino-6-(ribosylamino)-4-(3H)-pyrimidinone 5'-phosphate + Formate + 2 H+ + Diphosphate  (cytosol)
   Genes: ST2774276376

120. Diaminohydroxyphosphoribosylaminopryrimidine deaminase (25drapp) (DHPPDA2), EC 3.5.4.26
   2,5-Diamino-6-(ribosylamino)-4-(3H)-pyrimidinone 5'-phosphate + H+ + H2O => 5-Amino-6-(5'-phosphoribosylamino)uracil + Ammonium  (cytosol)
   Genes: ST2774271210

121. 5-amino-6-(5-phosphoribosylamino)uracil reductase (APRAUR), EC 1.1.1.193
   5-Amino-6-(5'-phosphoribosylamino)uracil + H+ + NADPH => 5-Amino-6-(5'-phosphoribitylamino)uracil + NADP+  (cytosol)
   Genes: G_ST2774271210 or ST2774275281

122. Pyrimidine phosphatase (PMDPHT), EC 3.1.3.-
   5-Amino-6-(5'-phosphoribitylamino)uracil + H2O => 4-(1-D-Ribitylamino)-5-aminouracil + Phosphate  (cytosol)

123. GTP diphosphokinase (GTPDPK), EC 2.7.6.5
   ATP + GTP => AMP + Guanosine 3'-diphosphate 5'-triphosphate + H+  (cytosol)
   Genes: ST2774271312

124. Guanosine 3'-diphosphate 5'-triphosphate 3'-diphosphatase (GDPTPDP), EC 3.1.7.2
   Guanosine 3'-diphosphate 5'-triphosphate + H2O => GTP + Diphosphate  (cytosol)
   Genes: ST2774272766

125. Guanosine-5'-triphosphate,3'-diphosphate diphosphatase (GTPDPDP), EC 3.6.1.40
   Guanosine 3'-diphosphate 5'-triphosphate + H2O => H+ + Phosphate + Guanosine 3',5'-bis(diphosphate)  (cytosol)
   Genes: ST2774272758

126. Guanosine-3',5'-bis(diphosphate) 3'-diphosphatase (PPGPPDP), EC 3.1.7.2
   H2O + Guanosine 3',5'-bis(diphosphate) => GDP + Diphosphate  (cytosol)
   Genes: ST2774272766

127. Hydroxymethylpyrimidine kinase (ATP) (HMPK1), EC 2.7.1.49
   4-Amino-5-hydroxymethyl-2-methylpyrimidine + ATP => 4-Amino-2-methyl-5-phosphomethylpyrimidine + ADP + H+  (cytosol)
   Genes: G_ST2774272207 or ST2774274880

128. Isochorismate synthase (ICHORS), EC 5.4.4.2
   Chorismate <=> Isochorismate  (cytosol)

129. Isochorismatase (ICHORT), EC 3.3.2.1
   H2O + Isochorismate => 2,3-Dihydro-2,3-dihydroxybenzoate + Pyruvate  (cytosol)

130. 2,3-dihydro-2,3-dihydroxybenzoate dehydrogenase (DHBD), EC 1.3.1.28
   2,3-Dihydro-2,3-dihydroxybenzoate + NAD+ <=> 2,3-Dihydroxybenzoate + H+ + NADH  (cytosol)
   Genes: G_ST2774273470 or ST2774273943 or ST2774274798 or ST2774275708

131. 2,3-dihydroxybenzoate adenylate synthase (DHBS), EC 2.7.7.58
   2,3-Dihydroxybenzoate + ATP + H+ => (2,3-Dihydroxybenzoyl)adenylate + Diphosphate  (cytosol)
   Genes: ST2774270768

132. Enterochelin synthase (ENTCS)
   3 (2,3-Dihydroxybenzoyl)adenylate + 3 L-seryl-AMP => 6 AMP + Enterochelin + 9 H+  (cytosol)
   Genes: G_ST2774270892 or ST2774276792

133. Lipoyl(octanoyl) transferase (LIPOCT)
   H+ + Octanoyl-ACP (n-C8:0ACP) => Acyl carrier protein + Octanoate (protein bound)  (cytosol)
   Genes: ST2774272000

134. 3-methyl-2-oxobutanoate hydroxymethyltransferase (MOHMT), EC 2.1.2.11
   3-Methyl-2-oxobutanoate + H2O + 5,10-Methylenetetrahydrofolate => 2-Dehydropantoate + 5,6,7,8-Tetrahydrofolate  (cytosol)
   Genes: ST2774272061

135. 2-dehydropantoate 2-reductase (DPR), EC 1.1.1.169
   2-Dehydropantoate + H+ + NADPH => NADP+ + (R)-Pantoate  (cytosol)
   Genes: G_ST2774274827 or ST2774275308

136. NAD diphosphatase (NADDP), EC 3.6.1.9
   H2O + NAD+ => AMP + 2 H+ + NMN  (cytosol)
   Genes: G_ST2774274524 or ST2774274800

137. Nicotinamide-nucleotide adenylyltransferase (NMNAT), EC 2.7.7.18
   ATP + H+ + NMN => NAD+ + Diphosphate  (cytosol)
   Genes: G_ST2774271559 or ST2774275737

138. NAD kinase (NADK), EC 2.7.1.23
   ATP + NAD+ => ADP + H+ + NADP+  (cytosol)
   Genes: ST2774271577

139. NAD nucleosidase (NADN), EC 3.5.1.-
   H2O + NAD+ => ADPribose + H+ + Nicotinamide  (cytosol)

140. Nicotinamidase (NNAM), EC 3.5.1.19
   H2O + Nicotinamide => Nicotinate + Ammonium  (cytosol)
   Genes: G_ST2774270945 or ST2774272597 or ST2774275521 or ST2774275791

141. NAD synthase (nh3) (NADS1), EC 6.3.1.5
   ATP + Deamino-NAD+ + Ammonium => AMP + H+ + NAD+ + Diphosphate  (cytosol)
   Genes: G_ST2774270368 or ST2774272059

142. Nmn hydrolysis (NMNR), EC 3.1.3.5
   H2O + NMN => Phosphate + N Ribosylnicotinamide C11H15N2O5  (extracellular space)
   Genes: ST2774275130

143. Ribosylnicotinamide kinase (RNMK), EC 2.7.1.22
   ATP + N Ribosylnicotinamide C11H15N2O5 => ADP + H+ + NMN  (cytosol)
   Genes: G_ST2774271559 or ST2774274356

144. (L-seryl)adenylate synthase (SERASr)
   ATP + H+ + L-Serine <=> Diphosphate + L-seryl-AMP  (cytosol)
   Genes: G_ST2774276690 or ST2774276703

Genes: ST2774271925, ST2774274657, ST2774270900, G_ST2774271348, ST2774271918, ST2774273385, ST2774275551, G_ST2774270374, ST2774273453, G_ST2774271210, ST2774275281, G_ST2774272490, ST2774275851, ST2774273025, G_ST2774272838, ST2774273350, ST2774273349, ST2774271067, ST2774271655, ST2774272808, G_ST2774272837, G_ST2774271625, ST2774272837, ST2774272319, ST2774276376, G_ST2774273470, ST2774273943, ST2774274798, ST2774275708, ST2774270768, ST2774272366, G_ST2774272924, ST2774272927, ST2774273073, ST2774271210, G_ST2774273071, ST2774274482, G_ST2774269996, ST2774274012, ST2774275667, G_ST2774271751, ST2774274418, G_ST2774270567, ST2774270975, ST2774272952, ST2774273155, G_ST2774270975, ST2774272244, ST2774272707, ST2774274442, ST2774275925, ST2774271749, G_ST2774274827, ST2774275308, ST2774274978, ST2774275236, ST2774270684, G_ST2774270892, ST2774276792, G_ST2774272765, ST2774273759, ST2774273898, ST2774275140, ST2774272765, ST2774274996, G_ST2774270040, ST2774275173, ST2774275706, ST2774272937, ST2774272766, ST2774275899, ST2774272967, ST2774274386, ST2774275664, ST2774272491, ST2774275464, ST2774273077, ST2774272758, ST2774271312, G_ST2774270573, ST2774272966, ST2774275941, G_ST2774272207, ST2774274880, ST2774273074, ST2774272539, ST2774274791, G_ST2774271481, ST2774275654, ST2774272000, ST2774271999, ST2774274980, ST2774273738, ST2774273737, ST2774272061, ST2774272836, G_ST2774270921, ST2774274540, G_ST2774274524, ST2774274800, ST2774271577, G_ST2774270368, ST2774272059, G_ST2774271559, ST2774275737, ST2774275130, G_ST2774270945, ST2774272597, ST2774275521, ST2774275791, ST2774273024, ST2774273831, G_ST2774271551, ST2774273026, G_ST2774273843, ST2774273908, ST2774274113, G_ST2774272539, ST2774273465, G_ST2774273023, ST2774274109, ST2774272963, G_ST2774271275, ST2774272216, G_ST2774274663, ST2774275255, ST2774274885, ST2774274009, ST2774271964, G_ST2774270687, G_ST2774271206, ST2774271209, ST2774274356, G_ST2774271690, ST2774271692, ST2774271693, ST2774271947, G_ST2774276690, ST2774276703, G_ST2774272204, ST2774276070, ST2774271357, ST2774272666, G_ST2774269830, ST2774271908, ST2774271909, ST2774271910, ST2774273263, ST2774274210, ST2774274879, G_ST2774271905, ST2774272965, ST2774275252